Lactobacillus agilis strain UMNLA1 (Tjmoutinho/Lactobacillus): Phenylalanine, tyrosine and tryptophan biosynthesis
Organism: Ligilactobacillus agilis
5 reactions and 4 genes.
The model file names no subsystems; reactions are grouped by the subsystem or pathway that their identifiers have in BiGG, VMH, KEGG or MetaCyc, so a group may be only a fragment of its pathway.

1. ATP:shikimate 3-phosphotransferase (rxn01739_c), EC 2.7.1.71
   ATP + Shikimate ⇌ ADP + H+ + 3-phosphoshikimate  (cytosol)
   Genes: 1601_._14_._peg_._1401

2. 5-O-(1-Carboxyvinyl)-3-phosphoshikimate phosphate-lyase (chorismate-forming) (rxn01255_c), EC 4.2.3.5
   5-O--1-Carboxyvinyl-3-phosphoshikimate → Phosphate + Chorismate  (cytosol)
   Genes: 1601_._14_._peg_._1396

3. L-arogenate:2-oxoglutarate aminotransferase (rxn01270_c), EC 2.6.1.57, 2.6.1.78
   Oxaloacetate + Pretyrosine ⇌ L-Aspartate + Prephenate  (cytosol)
   Genes: 1601_._14_._peg_._240

4. Prephenate:NAD+ oxidoreductase(decarboxylating) (rxn01268_c), EC 1.3.1.12
   NAD + Prephenate → NADH + CO2 + p-hydroxyphenylpyruvate  (cytosol)
   Genes: 1601_._14_._peg_._1400

5. Prephenate:NADP+ oxidoreductase(decarboxylating) (rxn01269_c), EC 1.3.1.13
   NADP + Prephenate → NADPH + CO2 + p-hydroxyphenylpyruvate  (cytosol)
   Genes: 1601_._14_._peg_._1400

Genes: 1601_._14_._peg_._1401, 1601_._14_._peg_._1400, 1601_._14_._peg_._1396, 1601_._14_._peg_._240